Bile acid biosynthesis in Homo sapiens (part 2 of 3)
Subsystem of ecModel_batch (SysBioChalmers/EnzymeConstrained_humanModels), a genome-scale metabolic model of Homo sapiens. It holds 357 reactions and 88 genes.

- glycine [peroxisome] + Chenodeoxyglycocholoyl Coenzyme A [peroxisome] + 8.4175e-07 prot_Q14032 [extracellular] → CoA [peroxisome] + glycochenodeoxycholate [peroxisome]. Bile Acid Coenzyme A: Amino Acid N-Acyltransferase (No1), encoded by BAAT.
- 1.5288e-07 prot_Q08426 [extracellular] + pmet_HMR_1706 [peroxisome] → (24R,25R)3alpha,7alpha,24-trihydroxy-5beta-cholestanoyl-CoA [peroxisome]. (No2), encoded by EHHADH.
- 3.858e-09 prot_P51659 [extracellular] + pmet_HMR_1706 [peroxisome] → (24R,25R)3alpha,7alpha,24-trihydroxy-5beta-cholestanoyl-CoA [peroxisome]. (No3), encoded by HSD17B4.
- 25(S)DHCA-CoA [peroxisome] + 4.5612e-06 prot_Q9UHK6 [extracellular] → 25(R)DHCA-CoA [peroxisome]. (reversible) (No1), encoded by AMACR.
- 25(R)DHCA-CoA [peroxisome] + 0.5 O2 [peroxisome] + 4.5612e-06 prot_Q9UHK6 [extracellular] → 3alpha,7alpha-dihydroxy-5beta-cholest-24-enoyl-CoA [peroxisome] + H2O [peroxisome]. Alpha-Methylacyl Coenzyme A Racemase (Reductase) (No1), encoded by AMACR.
- 0.0095785 prot_O14975 [extracellular] + pmet_HMR_1700 [peroxisome] → 25(R)DHCA-CoA [peroxisome] + AMP [peroxisome] + PPi [peroxisome]. (No2), encoded by SLC27A2.
- cholesterol [cytosol] + H+ [cytosol] + NADPH [cytosol] + O2 [cytosol] + 0.0025253 prot_Q9Y6A2 [extracellular] → 24-hydroxycholesterol [cytosol] + H2O [cytosol] + NADP+ [cytosol]. (No1), encoded by CYP46A1.
- 24-hydroxycholesterol [cytosol] + H+ [cytosol] + NADPH [cytosol] + O2 [cytosol] + 0.00010808 prot_Q9NYL5 [extracellular] → cholest-5-ene-3beta,7alpha,24(S)-triol [cytosol] + H2O [cytosol] + NADP+ [cytosol]. (No1), encoded by CYP39A1.
- cholest-5-ene-3beta,7alpha,24(S)-triol [cytosol] + NAD+ [cytosol] + 0.0015753 prot_Q9H2F3 [extracellular] → 4-cholesten-7alpha,24(S)-diol-3-one [cytosol] + H+ [cytosol] + NADH [cytosol]. (No1), encoded by HSD3B7.
- 4-cholesten-7alpha,24(S)-diol-3-one [cytosol] + H+ [cytosol] + NADPH [cytosol] + O2 [cytosol] + 0.00061492 prot_Q9UNU6 [extracellular] → 4-cholesten-7alpha,12alpha,24(S)-triol-3-one [cytosol] + H2O [cytosol] + NADP+ [cytosol]. (No1), encoded by CYP8B1.
- 4-cholesten-7alpha,12alpha,24(S)-triol-3-one [cytosol] + H+ [cytosol] + NADPH [cytosol] + 0.0014245 prot_P51857 [extracellular] → 5beta-cholestan-7alpha,12alpha,24(S)-triol-3-one [cytosol] + NADP+ [cytosol]. (No1), encoded by AKR1D1.
- 5beta-cholestan-7alpha,12alpha,24(S)-triol-3-one [cytosol] + H+ [cytosol] + NADPH [cytosol] + 0.0036075 prot_P17516 [extracellular] → 5beta-cholestan-3alpha,7alpha,12alpha,24(S)-tetrol [cytosol] + NADP+ [cytosol]. (No1), encoded by AKR1C4.
- 4-cholesten-7alpha,24(S)-diol-3-one [cytosol] + H+ [cytosol] + NADPH [cytosol] + 0.0014245 prot_P51857 [extracellular] → 5beta-cholestan-7alpha,24(S)-diol-3-one [cytosol] + NADP+ [cytosol]. (No1), encoded by AKR1D1.
- 5beta-cholestan-7alpha,24(S)-diol-3-one [cytosol] + H+ [cytosol] + NADPH [cytosol] + 0.0036075 prot_P17516 [extracellular] → 5beta-cholestan-3alpha,7alpha,24(S)-triol [cytosol] + NADP+ [cytosol]. (No1), encoded by AKR1C4.
- 5beta-cholestan-3alpha,7alpha,12alpha,24(S)-tetrol [mitochondria] + H+ [mitochondria] + NADPH [mitochondria] + O2 [mitochondria] + 0.0038052 prot_Q02318 [extracellular] → 5beta-cholestan-3alpha,7alpha,12alpha,24(S),27-pentol [mitochondria] + H2O [mitochondria] + NADP+ [mitochondria]. (No1), encoded by CYP27A1.
- 5beta-cholestan-3alpha,7alpha,12alpha,24(S),27-pentol [mitochondria] + NADPH [mitochondria] + O2 [mitochondria] + 0.0038052 prot_Q02318 [extracellular] → 3alpha,7alpha,12alpha,24(S)-tetrahydroxy-5beta-cholestan-27-al [mitochondria] + H+ [mitochondria] + H2O [mitochondria] + NADP+ [mitochondria]. (No1), encoded by CYP27A1.
- 3alpha,7alpha,12alpha,24(S)-tetrahydroxy-5beta-cholestan-27-al [mitochondria] + 3 H+ [mitochondria] + NADPH [mitochondria] + O2 [mitochondria] + 0.0038052 prot_Q02318 [extracellular] → H2O [mitochondria] + NADP+ [mitochondria] + tetraHCA [mitochondria]. (No1), encoded by CYP27A1.
- 5beta-cholestan-3alpha,7alpha,24(S)-triol [mitochondria] + H+ [mitochondria] + NADPH [mitochondria] + O2 [mitochondria] + 0.0038052 prot_Q02318 [extracellular] → 5beta-cholestan-3alpha,7alpha,24(S),27-tetrol [mitochondria] + H2O [mitochondria] + NADP+ [mitochondria]. (No1), encoded by CYP27A1.
- 5beta-cholestan-3alpha,7alpha,24(S),27-tetrol [mitochondria] + NADPH [mitochondria] + O2 [mitochondria] + 0.0038052 prot_Q02318 [extracellular] → 3alpha,7alpha,24(S)-trihydroxy-5beta-cholestan-27-al [mitochondria] + H+ [mitochondria] + H2O [mitochondria] + NADP+ [mitochondria]. (No1), encoded by CYP27A1.
- 3alpha,7alpha,24(S)-trihydroxy-5beta-cholestan-27-al [mitochondria] + NADPH [mitochondria] + O2 [mitochondria] + 0.0038052 prot_Q02318 [extracellular] → 3,7,24THCA [mitochondria] + H2O [mitochondria] + NADP+ [mitochondria]. (No1), encoded by CYP27A1.
- ATP + CoA + tetraHCA → pmet_HMR_1754 in the cytosol. (arm), encoded by SLC27A5 or SLC27A2.
- 0.00017815 prot_Q9Y2P5 [extracellular] + pmet_HMR_1754 [cytosol] → 25(R)TetraHCA-CoA [cytosol] + AMP [cytosol] + H2O [cytosol] + PPi [cytosol]. (No1), encoded by SLC27A5.
- 0.0095785 prot_O14975 [extracellular] + pmet_HMR_1754 [cytosol] → 25(R)TetraHCA-CoA [cytosol] + AMP [cytosol] + H2O [cytosol] + PPi [cytosol]. (No2), encoded by SLC27A2.
- 3,7,24THCA + ATP + CoA + 2 H+ → pmet_HMR_1756 in the cytosol. (arm), encoded by SLC27A5 or SLC27A2.
- 0.00017815 prot_Q9Y2P5 [extracellular] + pmet_HMR_1756 [cytosol] → 3,7,24THCA-CoA [cytosol] + AMP [cytosol] + H2O [cytosol] + PPi [cytosol]. (No1), encoded by SLC27A5.
- 0.0095785 prot_O14975 [extracellular] + pmet_HMR_1756 [cytosol] → 3,7,24THCA-CoA [cytosol] + AMP [cytosol] + H2O [cytosol] + PPi [cytosol]. (No2), encoded by SLC27A2.
- 25(R)TetraHCA-CoA [peroxisome] + 4.5612e-06 prot_Q9UHK6 [extracellular] → (24R,25R)3alpha,7alpha,12alpha,24-tetrahydroxy-5beta-cholestanoyl-CoA [peroxisome]. (No1), encoded by AMACR.
- (24R,25R)3alpha,7alpha,12alpha,24-tetrahydroxy-5beta-cholestanoyl-CoA + NAD+ → pmet_HMR_1646 in the peroxisome. (arm), encoded by ACAA1 or EHHADH or HSD17B4.
- 1.8769e-05 prot_P09110 [extracellular] + pmet_HMR_1646 [peroxisome] → 3alpha,7alpha,12alpha-trihydroxy-5beta-24-oxocholestanoyl-CoA [peroxisome] + H+ [peroxisome] + NADH [peroxisome]. (No1), encoded by ACAA1.
- 1.5288e-07 prot_Q08426 [extracellular] + pmet_HMR_1646 [peroxisome] → 3alpha,7alpha,12alpha-trihydroxy-5beta-24-oxocholestanoyl-CoA [peroxisome] + H+ [peroxisome] + NADH [peroxisome]. (No2), encoded by EHHADH.
- 1.4172e-06 prot_P51659 [extracellular] + pmet_HMR_1646 [peroxisome] → 3alpha,7alpha,12alpha-trihydroxy-5beta-24-oxocholestanoyl-CoA [peroxisome] + H+ [peroxisome] + NADH [peroxisome]. (No3), encoded by HSD17B4.
- 3,7,24THCA-CoA [peroxisome] + 4.5612e-06 prot_Q9UHK6 [extracellular] → (24R,25R)3alpha,7alpha,24-trihydroxy-5beta-cholestanoyl-CoA [peroxisome]. (No1), encoded by AMACR.
- cholesterol [mitochondria] + H+ [mitochondria] + NADPH [mitochondria] + O2 [mitochondria] + 0.023742 prot_Q02318 [extracellular] → 27-hydroxycholesterol [mitochondria] + H2O [mitochondria] + NADP+ [mitochondria]. (No1), encoded by CYP27A1.
- 27-hydroxycholesterol [cytosol] + H+ [cytosol] + NADPH [cytosol] + O2 [cytosol] + 0.0084175 prot_O75881 [extracellular] → cholest-5-ene-3beta,7alpha,27-triol [cytosol] + H2O [cytosol] + NADP+ [cytosol]. (No1), encoded by CYP7B1.
- cholest-5-ene-3beta,7alpha,27-triol [cytosol] + NAD+ [cytosol] + 0.0015753 prot_Q9H2F3 [extracellular] → 4-cholesten-7alpha,27-diol-3-one [cytosol] + H+ [cytosol] + NADH [cytosol]. (No1), encoded by HSD3B7.
- 4-cholesten-7alpha,27-diol-3-one [cytosol] + H+ [cytosol] + NADPH [cytosol] + O2 [cytosol] + 0.00061492 prot_Q9UNU6 [extracellular] → 4-cholesten-7alpha,12alpha,27-triol-3-one [cytosol] + H2O [cytosol] + NADP+ [cytosol]. (No1), encoded by CYP8B1.
- 4-cholesten-7alpha,12alpha,27-triol-3-one [cytosol] + H+ [cytosol] + NADPH [cytosol] + 0.0014245 prot_P51857 [extracellular] → 5beta-cholestan-7alpha,12alpha,27-triol-3-one [cytosol] + NADP+ [cytosol]. (No1), encoded by AKR1D1.
- 5beta-cholestan-7alpha,12alpha,27-triol-3-one [cytosol] + H+ [cytosol] + NADPH [cytosol] + 0.0036075 prot_P17516 [extracellular] → 5beta-cholestane-3alpha,7alpha,12alpha,26-tetrol [cytosol] + NADP+ [cytosol]. (No1), encoded by AKR1C4.
- 5beta-cholestane-3alpha,7alpha,12alpha,26-tetrol [cytosol] + NAD+ [cytosol] + 0.0038052 prot_Q02318 [extracellular] → 3alpha,7alpha,12alpha-trihydroxy-5beta-cholestan-26-al [cytosol] + H+ [cytosol] + NADH [cytosol]. (No1), encoded by CYP27A1.
- 3alpha,7alpha,12alpha-trihydroxy-5beta-cholestan-26-al [cytosol] + H2O [cytosol] + NAD+ [cytosol] + 0.0038052 prot_Q02318 [extracellular] → 3alpha,7alpha,12alpha-trihydroxy-5beta-cholestanate [cytosol] + 2 H+ [cytosol] + NADH [cytosol]. (No1), encoded by CYP27A1.
- 3alpha,7alpha,12alpha-trihydroxy-5beta-cholestanate + ATP + CoA → pmet_HMR_1627 in the cytosol. (arm), encoded by SLC27A5 or SLC27A2.
- 0.00017815 prot_Q9Y2P5 [extracellular] + pmet_HMR_1627 [cytosol] → 25(R)THCA-CoA [cytosol] + AMP [cytosol] + PPi [cytosol]. (No1), encoded by SLC27A5.
- 0.0095785 prot_O14975 [extracellular] + pmet_HMR_1627 [cytosol] → 25(R)THCA-CoA [cytosol] + AMP [cytosol] + PPi [cytosol]. (No2), encoded by SLC27A2.
- 3alpha,7alpha,12alpha-trihydroxy-5beta-cholestanate + 2 H+ + NADH → pmet_RE3346C in the cytosol. Aldehyde Dehydrogenase (NAD+) (arm), encoded by ALDH3A1 or ALDH9A1.
- 5.2411e-06 prot_P30838 [extracellular] + pmet_RE3346C [cytosol] → H2O [cytosol] + NAD+ [cytosol] + 3alpha,7alpha,12alpha-trihydroxy-5beta-cholestan-27-al [cytosol]. Aldehyde Dehydrogenase (NAD+) (No1), encoded by ALDH3A1.
- H2O + 3alpha,7alpha,12alpha-trihydroxy-5beta-cholestan-27-al → 5beta-cholestane-3alpha,7alpha,12alpha,27,27-pentaol in the cytosol. RE3252C (reversible), no gene assigned.
- 5beta-cholestane-3alpha,7alpha,12alpha,27,27-pentaol → H2O + 3alpha,7alpha,12alpha-trihydroxy-5beta-cholestan-27-al in the cytosol. RE3252, no gene assigned.
- H2O + NAD+ + 3alpha,7alpha,12alpha-trihydroxy-5beta-cholestan-27-al → pmet_RE3346C_REV in the cytosol. Aldehyde Dehydrogenase (NAD+) (reversible) (arm), encoded by ALDH3A1 or ALDH9A1.
- 6.132e-06 prot_P30838 [extracellular] + pmet_RE3346C_REV [cytosol] → 3alpha,7alpha,12alpha-trihydroxy-5beta-cholestanate [cytosol] + 2 H+ [cytosol] + NADH [cytosol]. Aldehyde Dehydrogenase (NAD+) (reversible) (No1), encoded by ALDH3A1.
- 7.9365e-05 prot_P49189 [extracellular] + pmet_RE3346C_REV [cytosol] → 3alpha,7alpha,12alpha-trihydroxy-5beta-cholestanate [cytosol] + 2 H+ [cytosol] + NADH [cytosol]. Aldehyde Dehydrogenase (NAD+) (reversible) (No2), encoded by ALDH9A1.
- 1.1574e-06 prot_P49189 [extracellular] + pmet_RE3346C [cytosol] → H2O [cytosol] + NAD+ [cytosol] + 3alpha,7alpha,12alpha-trihydroxy-5beta-cholestan-27-al [cytosol]. Aldehyde Dehydrogenase (NAD+) (No2), encoded by ALDH9A1.
- 3alpha,7alpha,12alpha-trihydroxy-5beta-cholestan-26-al [cytosol] + H+ [cytosol] + NADH [cytosol] + 0.0038052 prot_Q02318 [extracellular] → 5beta-cholestane-3alpha,7alpha,12alpha,27-tetraol [cytosol] + NAD+ [cytosol]. (No1), encoded by CYP27A1.
- 5beta-cholestane-3alpha,7alpha,12alpha,27-tetraol [cytosol] + NAD+ [cytosol] + 0.0038052 prot_Q02318 [extracellular] → 3alpha,7alpha,12alpha-trihydroxy-5beta-cholestan-26-al [cytosol] + H+ [cytosol] + NADH [cytosol]. (reversible) (No1), encoded by CYP27A1.
- 4-cholesten-7alpha,27-diol-3-one [cytosol] + H+ [cytosol] + NADPH [cytosol] + 0.0014245 prot_P51857 [extracellular] → 5beta-cholestan-7alpha,27-diol-3-one [cytosol] + NADP+ [cytosol]. (No1), encoded by AKR1D1.
- 5beta-cholestan-7alpha,27-diol-3-one [cytosol] + H+ [cytosol] + NADPH [cytosol] + 0.0036075 prot_P17516 [extracellular] → 5beta-cholestane-3alpha,7alpha,26-triol [cytosol] + NADP+ [cytosol]. (No1), encoded by AKR1C4.
- 5beta-cholestane-3alpha,7alpha,26-triol + NAD+ → pmet_HMR_1684_REV in the cytosol. (reversible) (arm), encoded by ADHFE1 or ADH6 or ADH1A or ADH7 or ADH1B or ADH5 or ADH4 or ADH1C.
- 0.0064977 prot_Q8IWW8 [extracellular] + pmet_HMR_1684_REV [cytosol] → 3alpha,7alpha-dihydroxy-5beta-cholestan-26-al [cytosol] + H+ [cytosol] + NADH [cytosol]. (reversible) (No1), encoded by ADHFE1.
- 3alpha,7alpha-dihydroxy-5beta-cholestan-26-al + H+ + NADH → pmet_HMR_1684 in the cytosol. (arm), encoded by ADHFE1 or ADH6 or ADH1A or ADH7 or ADH1B or ADH5 or ADH4 or ADH1C.
- 0.0064977 prot_Q8IWW8 [extracellular] + pmet_HMR_1684 [cytosol] → 5beta-cholestane-3alpha,7alpha,26-triol [cytosol] + NAD+ [cytosol]. (No1), encoded by ADHFE1.
- 3.1281e-05 prot_P28332 [extracellular] + pmet_HMR_1684 [cytosol] → 5beta-cholestane-3alpha,7alpha,26-triol [cytosol] + NAD+ [cytosol]. (No2), encoded by ADH6.
- 3.1281e-05 prot_P07327 [extracellular] + pmet_HMR_1684 [cytosol] → 5beta-cholestane-3alpha,7alpha,26-triol [cytosol] + NAD+ [cytosol]. (No3), encoded by ADH1A.
- 3.1281e-05 prot_P40394 [extracellular] + pmet_HMR_1684 [cytosol] → 5beta-cholestane-3alpha,7alpha,26-triol [cytosol] + NAD+ [cytosol]. (No4), encoded by ADH7.
- 3.1281e-05 prot_P00325 [extracellular] + pmet_HMR_1684 [cytosol] → 5beta-cholestane-3alpha,7alpha,26-triol [cytosol] + NAD+ [cytosol]. (No5), encoded by ADH1B.
- 5.4466e-07 prot_P11766 [extracellular] + pmet_HMR_1684 [cytosol] → 5beta-cholestane-3alpha,7alpha,26-triol [cytosol] + NAD+ [cytosol]. (No6), encoded by ADH5.
- 3.1281e-05 prot_P08319 [extracellular] + pmet_HMR_1684 [cytosol] → 5beta-cholestane-3alpha,7alpha,26-triol [cytosol] + NAD+ [cytosol]. (No7), encoded by ADH4.
- 3.1281e-05 prot_P00326 [extracellular] + pmet_HMR_1684 [cytosol] → 5beta-cholestane-3alpha,7alpha,26-triol [cytosol] + NAD+ [cytosol]. (No8), encoded by ADH1C.
- 3alpha,7alpha-dihydroxy-5beta-cholestan-26-al + H2O + NAD+ → pmet_HMR_1692 in the cytosol. (arm), encoded by ALDH3A2 or ALDH2 or ALDH1B1 or ALDH9A1 or ALDH7A1.
- 7.9365e-05 prot_P51648 [extracellular] + pmet_HMR_1692 [cytosol] → 3alpha,7alpha-dihydroxy-5beta-cholestanate [cytosol] + 2 H+ [cytosol] + NADH [cytosol]. (No1), encoded by ALDH3A2.
- 3alpha,7alpha-dihydroxy-5beta-cholestanate + 2 H+ + NADH → pmet_HMR_1692_REV in the cytosol. (reversible) (arm), encoded by ALDH3A2 or ALDH2 or ALDH1B1 or ALDH9A1 or ALDH7A1.
- 1.1574e-06 prot_P51648 [extracellular] + pmet_HMR_1692_REV [cytosol] → 3alpha,7alpha-dihydroxy-5beta-cholestan-26-al [cytosol] + H2O [cytosol] + NAD+ [cytosol]. (reversible) (No1), encoded by ALDH3A2.
- 1.1574e-06 prot_P05091 [extracellular] + pmet_HMR_1692_REV [cytosol] → 3alpha,7alpha-dihydroxy-5beta-cholestan-26-al [cytosol] + H2O [cytosol] + NAD+ [cytosol]. (reversible) (No2), encoded by ALDH2.
- 1.1574e-06 prot_P30837 [extracellular] + pmet_HMR_1692_REV [cytosol] → 3alpha,7alpha-dihydroxy-5beta-cholestan-26-al [cytosol] + H2O [cytosol] + NAD+ [cytosol]. (reversible) (No3), encoded by ALDH1B1.
- 1.1574e-06 prot_P49189 [extracellular] + pmet_HMR_1692_REV [cytosol] → 3alpha,7alpha-dihydroxy-5beta-cholestan-26-al [cytosol] + H2O [cytosol] + NAD+ [cytosol]. (reversible) (No4), encoded by ALDH9A1.
- 1.1574e-06 prot_P49419 [extracellular] + pmet_HMR_1692_REV [cytosol] → 3alpha,7alpha-dihydroxy-5beta-cholestan-26-al [cytosol] + H2O [cytosol] + NAD+ [cytosol]. (reversible) (No5), encoded by ALDH7A1.
- 7.9365e-05 prot_P05091 [extracellular] + pmet_HMR_1692 [cytosol] → 3alpha,7alpha-dihydroxy-5beta-cholestanate [cytosol] + 2 H+ [cytosol] + NADH [cytosol]. (No2), encoded by ALDH2.
- 7.9365e-05 prot_P30837 [extracellular] + pmet_HMR_1692 [cytosol] → 3alpha,7alpha-dihydroxy-5beta-cholestanate [cytosol] + 2 H+ [cytosol] + NADH [cytosol]. (No3), encoded by ALDH1B1.
- 7.9365e-05 prot_P49189 [extracellular] + pmet_HMR_1692 [cytosol] → 3alpha,7alpha-dihydroxy-5beta-cholestanate [cytosol] + 2 H+ [cytosol] + NADH [cytosol]. (No4), encoded by ALDH9A1.
- 7.9365e-05 prot_P49419 [extracellular] + pmet_HMR_1692 [cytosol] → 3alpha,7alpha-dihydroxy-5beta-cholestanate [cytosol] + 2 H+ [cytosol] + NADH [cytosol]. (No5), encoded by ALDH7A1.
- 0.00038742 prot_P28332 [extracellular] + pmet_HMR_1684_REV [cytosol] → 3alpha,7alpha-dihydroxy-5beta-cholestan-26-al [cytosol] + H+ [cytosol] + NADH [cytosol]. (reversible) (No2), encoded by ADH6.
- 0.00038742 prot_P07327 [extracellular] + pmet_HMR_1684_REV [cytosol] → 3alpha,7alpha-dihydroxy-5beta-cholestan-26-al [cytosol] + H+ [cytosol] + NADH [cytosol]. (reversible) (No3), encoded by ADH1A.
- 0.00038742 prot_P40394 [extracellular] + pmet_HMR_1684_REV [cytosol] → 3alpha,7alpha-dihydroxy-5beta-cholestan-26-al [cytosol] + H+ [cytosol] + NADH [cytosol]. (reversible) (No4), encoded by ADH7.
- 0.00038742 prot_P00325 [extracellular] + pmet_HMR_1684_REV [cytosol] → 3alpha,7alpha-dihydroxy-5beta-cholestan-26-al [cytosol] + H+ [cytosol] + NADH [cytosol]. (reversible) (No5), encoded by ADH1B.
- 1.5288e-07 prot_P11766 [extracellular] + pmet_HMR_1684_REV [cytosol] → 3alpha,7alpha-dihydroxy-5beta-cholestan-26-al [cytosol] + H+ [cytosol] + NADH [cytosol]. (reversible) (No6), encoded by ADH5.
- 0.00038742 prot_P08319 [extracellular] + pmet_HMR_1684_REV [cytosol] → 3alpha,7alpha-dihydroxy-5beta-cholestan-26-al [cytosol] + H+ [cytosol] + NADH [cytosol]. (reversible) (No7), encoded by ADH4.
- 0.00038742 prot_P00326 [extracellular] + pmet_HMR_1684_REV [cytosol] → 3alpha,7alpha-dihydroxy-5beta-cholestan-26-al [cytosol] + H+ [cytosol] + NADH [cytosol]. (reversible) (No8), encoded by ADH1C.
- cholesterol [endoplasmic reticulum] + H+ [endoplasmic reticulum] + NADPH [endoplasmic reticulum] + O2 [endoplasmic reticulum] + 5.2659e-08 prot_O95992 [extracellular] → 25-hydroxycholesterol [endoplasmic reticulum] + H2O [endoplasmic reticulum] + NADP+ [endoplasmic reticulum]. (No1), encoded by CH25H.
- cholesterol [endoplasmic reticulum] + H+ [endoplasmic reticulum] + NADPH [endoplasmic reticulum] + O2 [endoplasmic reticulum] + 5.2659e-08 prot_O95992 [extracellular] → 20-hydroxycholesterol [endoplasmic reticulum] + H2O [endoplasmic reticulum] + NADP+ [endoplasmic reticulum]. (No1), encoded by CH25H.
- 20-hydroxycholesterol + NAD+ → pmet_HMR_1783 in the endoplasmic reticulum. (arm), encoded by HSD3B1 or HSD3B2.
- 0.0023148 prot_P14060 [extracellular] + pmet_HMR_1783 [endoplasmic reticulum] → 7alpha-hydroxycholest-4-en-3-one [endoplasmic reticulum] + H+ [endoplasmic reticulum] + NADH [endoplasmic reticulum]. (No1), encoded by HSD3B1.
- 0.0023148 prot_P26439 [extracellular] + pmet_HMR_1783 [endoplasmic reticulum] → 7alpha-hydroxycholest-4-en-3-one [endoplasmic reticulum] + H+ [endoplasmic reticulum] + NADH [endoplasmic reticulum]. (No2), encoded by HSD3B2.
- cholesterol [mitochondria] + H+ [mitochondria] + NADPH [mitochondria] + O2 [mitochondria] + 5.2659e-08 prot_O95992 [extracellular] → 26-hydroxycholesterol [mitochondria] + H2O [mitochondria] + NADP+ [mitochondria]. (No1), encoded by CH25H.
- 26-hydroxycholesterol [mitochondria] + NADP+ [mitochondria] + 0.0038052 prot_Q02318 [extracellular] → 3beta-hydroxy-5-cholestenal [mitochondria] + H+ [mitochondria] + NADPH [mitochondria]. (No1), encoded by CYP27A1.
- 3beta-hydroxy-5-cholestenal [mitochondria] + H2O [mitochondria] + NADP+ [mitochondria] + 0.0038052 prot_Q02318 [extracellular] → 3beta-hydroxy-5-cholestene-27-oate [mitochondria] + 2 H+ [mitochondria] + NADPH [mitochondria]. (No1), encoded by CYP27A1.
- 3beta-hydroxy-5-cholestene-27-oate [mitochondria] + 2 H+ [mitochondria] + NADPH [mitochondria] + 0.0038052 prot_Q02318 [extracellular] → 3beta-hydroxy-5-cholestenal [mitochondria] + H2O [mitochondria] + NADP+ [mitochondria]. (reversible) (No1), encoded by CYP27A1.
- 3beta-hydroxy-5-cholestenal [mitochondria] + H+ [mitochondria] + NADPH [mitochondria] + 0.0038052 prot_Q02318 [extracellular] → 26-hydroxycholesterol [mitochondria] + NADP+ [mitochondria]. (reversible) (No1), encoded by CYP27A1.
- 26-hydroxycholesterol + H+ + NADPH + O2 → pmet_HMR_1798 in the mitochondria. (arm), encoded by CYP2E1 or CYP27A1.
- 1.177e-05 prot_P05181 [extracellular] + pmet_HMR_1798 [mitochondria] → cholest-5-ene-3beta,7alpha,27-triol [mitochondria] + H2O [mitochondria] + NADP+ [mitochondria]. (No1), encoded by CYP2E1.
- cholest-5-ene-3beta,7alpha,27-triol [mitochondria] + NADPH [mitochondria] + O2 [mitochondria] + 0.0038052 prot_Q02318 [extracellular] → 3beta,7alpha-dihydroxy-5-cholestenoate [mitochondria] + H+ [mitochondria] + H2O [mitochondria] + NADP+ [mitochondria]. (No1), encoded by CYP27A1.
- 3beta,7alpha-dihydroxy-5-cholestenoate [mitochondria] + NADP+ [mitochondria] + 0.0038052 prot_Q02318 [extracellular] → 7alpha-hydroxy-3-oxo-4-cholestenoic acid [mitochondria] + H+ [mitochondria] + NADPH [mitochondria]. (No1), encoded by CYP27A1.
- 0.0038052 prot_Q02318 [extracellular] + pmet_HMR_1798 [mitochondria] → cholest-5-ene-3beta,7alpha,27-triol [mitochondria] + H2O [mitochondria] + NADP+ [mitochondria]. (No2), encoded by CYP27A1.
- cholesterol [cytosol] + H+ [cytosol] + NADPH [cytosol] + O2 [cytosol] + 5.2659e-08 prot_O95992 [extracellular] → 26-hydroxycholesterol [cytosol] + H2O [cytosol] + NADP+ [cytosol]. (No1), encoded by CH25H.
- 26-hydroxycholesterol + H+ + NADPH + O2 → pmet_HMR_1797 in the cytosol. (arm), encoded by CYP2E1 or CYP27A1.
- 1.177e-05 prot_P05181 [extracellular] + pmet_HMR_1797 [cytosol] → cholest-5-ene-3beta,7alpha,27-triol [cytosol] + H2O [cytosol] + NADP+ [cytosol]. (No1), encoded by CYP2E1.
- 0.0038052 prot_Q02318 [extracellular] + pmet_HMR_1797 [cytosol] → cholest-5-ene-3beta,7alpha,27-triol [cytosol] + H2O [cytosol] + NADP+ [cytosol]. (No2), encoded by CYP27A1.
- 5beta-cholestan-3alpha,7alpha,12alpha-triol [endoplasmic reticulum] + H+ [endoplasmic reticulum] + NADPH [endoplasmic reticulum] + O2 [endoplasmic reticulum] + 2.1786e-05 prot_P08684 [extracellular] → 5beta-cholestane-3alpha,7alpha,12alpha,25-tetrol [endoplasmic reticulum] + H2O [endoplasmic reticulum] + NADP+ [endoplasmic reticulum]. (No1), encoded by CYP3A4.
- cholate [cytosol] + H2O [cytosol] + NADP+ [cytosol] + 0.0023148 prot_P22680 [extracellular] → 3alpha,12alpha-dihydroxy-5beta-cholanate [cytosol] + H+ [cytosol] + NADPH [cytosol] + O2 [cytosol]. (No1), encoded by CYP7A1.
- cholate [endoplasmic reticulum] + H2O [endoplasmic reticulum] + NADP+ [endoplasmic reticulum] + 0.0023148 prot_P22680 [extracellular] → 3alpha,12alpha-dihydroxy-5beta-cholanate [endoplasmic reticulum] + H+ [endoplasmic reticulum] + NADPH [endoplasmic reticulum] + O2 [endoplasmic reticulum]. (No1), encoded by CYP7A1.
- 3alpha,12alpha-dihydroxy-5beta-cholanate + ATP + CoA → pmet_HMR_1833 in the endoplasmic reticulum. (arm), encoded by SLC27A5 or SLC27A2.
- 0.00017815 prot_Q9Y2P5 [extracellular] + pmet_HMR_1833 [endoplasmic reticulum] → AMP [endoplasmic reticulum] + deoxycholoyl-CoA [endoplasmic reticulum] + PPi [endoplasmic reticulum]. (No1), encoded by SLC27A5.
- AMP + deoxycholoyl-CoA + PPi → pmet_HMR_1833_REV in the endoplasmic reticulum. (reversible) (arm), encoded by SLC27A5 or SLC27A2.
- 0.00017815 prot_Q9Y2P5 [extracellular] + pmet_HMR_1833_REV [endoplasmic reticulum] → 3alpha,12alpha-dihydroxy-5beta-cholanate [endoplasmic reticulum] + ATP [endoplasmic reticulum] + CoA [endoplasmic reticulum]. (reversible) (No1), encoded by SLC27A5.
- 0.00023148 prot_O14975 [extracellular] + pmet_HMR_1833_REV [endoplasmic reticulum] → 3alpha,12alpha-dihydroxy-5beta-cholanate [endoplasmic reticulum] + ATP [endoplasmic reticulum] + CoA [endoplasmic reticulum]. (reversible) (No2), encoded by SLC27A2.
- 0.0095785 prot_O14975 [extracellular] + pmet_HMR_1833 [endoplasmic reticulum] → AMP [endoplasmic reticulum] + deoxycholoyl-CoA [endoplasmic reticulum] + PPi [endoplasmic reticulum]. (No2), encoded by SLC27A2.
- cysteine [cytosol] + O2 [cytosol] + 0.0001634 prot_Q16878 [extracellular] → 3-sulfinoalanine [cytosol] + 2 H+ [cytosol]. (No1), encoded by CDO1.
- 3-sulfinoalanine + 2 H+ → pmet_HMR_3910 in the cytosol. (arm), encoded by GAD1 or GAD2 or CSAD.
- 3.6075e-05 prot_Q99259 [extracellular] + pmet_HMR_3910 [cytosol] → CO2 [cytosol] + hypotaurine [cytosol]. (No1), encoded by GAD1.
- 3.6075e-05 prot_Q05329 [extracellular] + pmet_HMR_3910 [cytosol] → CO2 [cytosol] + hypotaurine [cytosol]. (No2), encoded by GAD2.
- pmet_HMR_3910 [cytosol] + 4.7402e-05 prot_Q9Y600 [extracellular] → CO2 [cytosol] + hypotaurine [cytosol]. (No3), encoded by CSAD.
- cholesterol [endoplasmic reticulum] + H+ [endoplasmic reticulum] + NADPH [endoplasmic reticulum] + O2 [endoplasmic reticulum] + 0.0025253 prot_Q9Y6A2 [extracellular] → H2O [endoplasmic reticulum] + NADP+ [endoplasmic reticulum] + 24-hydroxycholesterol [endoplasmic reticulum]. Cytochrome P450, Family 46, Subfamily A, Polypeptide 1 (No1), encoded by CYP46A1.
- H+ [cytosol] + NADPH [cytosol] + O2 [cytosol] + Chenodeoxycholate [cytosol] + 2.1786e-05 prot_P08684 [extracellular] → 2 H2O [cytosol] + NADP+ [cytosol] + 3-Dehydrochenodeoxychollyc acid; 7oxo-3alpha-hydroxy-5beta-cholan-24-oic acid [cytosol]. 3-dehydro-chenodehydroxycholic acid formation (No1), encoded by CYP3A4.
- UDP-glucuronate + Chenodeoxycholate → pmet_CDCA24GSc in the cytosol. UDP-Glucuronosyltransferase (UGT) cytosolic (chenodeoxycholic acid) (arm), encoded by UGT2A3 or UGT2A1 or UGT1A3.
- 1.9399e-07 prot_Q6UWM9 [extracellular] + pmet_CDCA24GSc [cytosol] → UDP [cytosol] + Chenodeoxycholic acid-24glucuronide, CDCA-24G [cytosol]. UDP-Glucuronosyltransferase (UGT) cytosolic (chenodeoxycholic acid) (No1), encoded by UGT2A3.
- 1.9399e-07 prot_Q9Y4X1 [extracellular] + pmet_CDCA24GSc [cytosol] → UDP [cytosol] + Chenodeoxycholic acid-24glucuronide, CDCA-24G [cytosol]. UDP-Glucuronosyltransferase (UGT) cytosolic (chenodeoxycholic acid) (No2), encoded by UGT2A1.